Transport [c, erm] in Saccharomyces cerevisiae S288C
Subsystem of The Consensus Genome-Scale Metabolic Model of Yeast (hongzhonglu/digital_cell_course), a genome-scale metabolic model of Saccharomyces cerevisiae S288C. It holds 72 reactions and 3 genes.

reaction | equation | compartment | EC | gene rule | PMID
laurate transport, cytoplasm-ER membrane | laurate [cytoplasm] ⇌ laurate [endoplasmic reticulum membrane] | several | - | - | -
myristate transport, cytoplasm-ER membrane | myristate [cytoplasm] ⇌ myristate [endoplasmic reticulum membrane] | several | - | - | -
palmitate transport, cytoplasm-ER membrane | palmitate [cytoplasm] ⇌ palmitate [endoplasmic reticulum membrane] | several | - | - | -
palmitoleate transport, cytoplasm-ER membrane | palmitoleate [cytoplasm] ⇌ palmitoleate [endoplasmic reticulum membrane] | several | - | - | -
stearate transport, cytoplasm-ER membrane | stearate [cytoplasm] ⇌ stearate [endoplasmic reticulum membrane] | several | - | - | -
oleate transport, cytoplasm-ER membrane | oleate [cytoplasm] ⇌ oleate [endoplasmic reticulum membrane] | several | - | - | -
malonyl-CoA transport, cytoplasm-ER membrane | malonyl-CoA [cytoplasm] ⇌ malonyl-CoA [endoplasmic reticulum membrane] | several | - | - | -
lauroyl-CoA transport, cytoplasm-ER membrane | lauroyl-CoA [cytoplasm] ⇌ lauroyl-CoA [endoplasmic reticulum membrane] | several | - | - | -
myristoyl-CoA transport, cytoplasm-ER membrane | myristoyl-CoA [cytoplasm] ⇌ myristoyl-CoA [endoplasmic reticulum membrane] | several | - | - | -
palmitoyl-CoA transport, cytoplasm-ER membrane | palmitoyl-CoA [cytoplasm] ⇌ palmitoyl-CoA [endoplasmic reticulum membrane] | several | - | - | -
palmitoleoyl-CoA transport, cytoplasm-ER membrane | palmitoleoyl-CoA(4-) [cytoplasm] ⇌ palmitoleoyl-CoA(4-) [endoplasmic reticulum membrane] | several | - | - | -
stearoyl-CoA transport, cytoplasm-ER membrane | stearoyl-CoA [cytoplasm] ⇌ stearoyl-CoA [endoplasmic reticulum membrane] | several | - | - | -
oleoyl-CoA transport, cytoplasm-ER membrane | oleoyl-CoA [cytoplasm] ⇌ oleoyl-CoA [endoplasmic reticulum membrane] | several | - | - | -
icosanoyl-CoA transport, cytoplasm-ER membrane | icosanoyl-CoA [cytoplasm] ⇌ icosanoyl-CoA [endoplasmic reticulum membrane] | several | - | - | -
docosanoyl-CoA transport, cytoplasm-ER membrane | docosanoyl-CoA [cytoplasm] ⇌ docosanoyl-CoA [endoplasmic reticulum membrane] | several | - | - | -
tetracosanoyl-CoA transport, cytoplasm-ER membrane | tetracosanoyl-CoA [cytoplasm] ⇌ tetracosanoyl-CoA [endoplasmic reticulum membrane] | several | - | - | -
hexacosanoyl-CoA transport, cytoplasm-ER membrane | hexacosanoyl-CoA [cytoplasm] ⇌ hexacosanoyl-CoA [endoplasmic reticulum membrane] | several | - | - | -
H+ transport, cytoplasm-ER membrane | H+ [cytoplasm] ⇌ H+ [endoplasmic reticulum membrane] | several | - | - | -
H2O transport, cytoplasm-ER membrane | H2O [cytoplasm] ⇌ H2O [endoplasmic reticulum membrane] | several | - | AQY2 or AQY1 | -
CO2 transport, cytoplasm-ER membrane | CO2 [cytoplasm] ⇌ CO2 [endoplasmic reticulum membrane] | several | - | - | -
coenzyme A transport, cytoplasm-ER membrane | CoA [cytoplasm] ⇌ CoA [endoplasmic reticulum membrane] | several | - | - | -
NADPH transport, cytoplasm-ER membrane | NADPH [cytoplasm] ⇌ NADPH [endoplasmic reticulum membrane] | several | - | - | -
NADP(+) transport, cytoplasm-ER membrane | NADP(+) [cytoplasm] ⇌ NADP(+) [endoplasmic reticulum membrane] | several | - | - | -
O2 transport, cytoplasm-ER membrane | oxygen [cytoplasm] ⇌ oxygen [endoplasmic reticulum membrane] | several | - | - | -
NADH transport, cytoplasm-ER membrane | NADH [cytoplasm] ⇌ NADH [endoplasmic reticulum membrane] | several | - | - | -
NAD transport, cytoplasm-ER membrane | NAD [cytoplasm] ⇌ NAD [endoplasmic reticulum membrane] | several | - | - | -
glycerol 3-phosphate transport, cytoplasm-ER membrane | glycerol 3-phosphate [cytoplasm] ⇌ glycerol 3-phosphate [endoplasmic reticulum membrane] | several | - | - | -
dihydroxyacetone phosphate transport, cytoplasm-ER membrane | dihydroxyacetone phosphate [cytoplasm] ⇌ dihydroxyacetone phosphate [endoplasmic reticulum membrane] | several | - | - | -
diphosphate transport, cytoplasm-ER membrane | diphosphate [cytoplasm] ⇌ diphosphate [endoplasmic reticulum membrane] | several | - | - | -
phosphate transport, cytoplasm-ER membrane | phosphate [cytoplasm] ⇌ phosphate [endoplasmic reticulum membrane] | several | - | - | -
CTP transport, cytoplasm-ER membrane | CTP [cytoplasm] ⇌ CTP [endoplasmic reticulum membrane] | several | - | - | -
CDP transport, cytoplasm-ER membrane | CDP [cytoplasm] ⇌ CDP [endoplasmic reticulum membrane] | several | - | - | -
CMP transport, cytoplasm-ER membrane | CMP [cytoplasm] ⇌ CMP [endoplasmic reticulum membrane] | several | - | - | -
CDP-ethanolamine transport, cytoplasm-ER membrane | CDP-ethanolamine [cytoplasm] ⇌ CDP-ethanolamine [endoplasmic reticulum membrane] | several | - | - | -
CDP-choline transport, cytoplasm-ER membrane | CDP-choline [cytoplasm] ⇌ CDP-choline [endoplasmic reticulum membrane] | several | - | - | -
ATP transport, cytoplasm-ER membrane | ATP [cytoplasm] ⇌ ATP [endoplasmic reticulum membrane] | several | - | - | -
AMP transport, cytoplasm-ER membrane | AMP [cytoplasm] ⇌ AMP [endoplasmic reticulum membrane] | several | - | - | -
L-serine transport, cytoplasm-ER membrane | L-serine [cytoplasm] ⇌ L-serine [endoplasmic reticulum membrane] | several | - | GAP1 | -
myo-inositol transport, cytoplasm-ER membrane | myo-inositol [cytoplasm] ⇌ myo-inositol [endoplasmic reticulum membrane] | several | - | - | -
S-adenosyl-L-methionine transport, cytoplasm-ER membrane | S-adenosyl-L-methionine [cytoplasm] ⇌ S-adenosyl-L-methionine [endoplasmic reticulum membrane] | several | - | - | -
S-adenosyl-L-homocysteine transport, cytoplasm-ER membrane | S-adenosyl-L-homocysteine [cytoplasm] ⇌ S-adenosyl-L-homocysteine [endoplasmic reticulum membrane] | several | - | - | -
episterol transport, cytoplasm-ER membrane | episterol [cytoplasm] ⇌ episterol [endoplasmic reticulum membrane] | several | - | - | -
fecosterol transport, cytoplasm-ER membrane | fecosterol [cytoplasm] ⇌ fecosterol [endoplasmic reticulum membrane] | several | - | - | -
lanosterol transport, cytoplasm-ER membrane | lanosterol [cytoplasm] ⇌ lanosterol [endoplasmic reticulum membrane] | several | - | - | -
ergosterol transport, cytoplasm-ER membrane | ergosterol [cytoplasm] ⇌ ergosterol [endoplasmic reticulum membrane] | several | - | - | -
zymosterol transport, cytoplasm-ER membrane | zymosterol [cytoplasm] ⇌ zymosterol [endoplasmic reticulum membrane] | several | - | - | -
diglyceride (1-16:0, 2-16:1) transport, cytoplasm-ER membrane | diglyceride (1-16:0, 2-16:1) [cytoplasm] ⇌ diglyceride (1-16:0, 2-16:1) [endoplasmic reticulum membrane] | several | - | - | -
diglyceride (1-16:1, 2-16:1) transport, cytoplasm-ER membrane | diglyceride (1-16:1, 2-16:1) [cytoplasm] ⇌ diglyceride (1-16:1, 2-16:1) [endoplasmic reticulum membrane] | several | - | - | -
diglyceride (1-18:0, 2-16:1) transport, cytoplasm-ER membrane | diglyceride (1-18:0, 2-16:1) [cytoplasm] ⇌ diglyceride (1-18:0, 2-16:1) [endoplasmic reticulum membrane] | several | - | - | -
diglyceride (1-18:1, 2-16:1) transport, cytoplasm-ER membrane | diglyceride (1-18:1, 2-16:1) [cytoplasm] ⇌ diglyceride (1-18:1, 2-16:1) [endoplasmic reticulum membrane] | several | - | - | -
diglyceride (1-16:0, 2-18:1) transport, cytoplasm-ER membrane | diglyceride (1-16:0, 2-18:1) [cytoplasm] ⇌ diglyceride (1-16:0, 2-18:1) [endoplasmic reticulum membrane] | several | - | - | -
diglyceride (1-16:1, 2-18:1) transport, cytoplasm-ER membrane | diglyceride (1-16:1, 2-18:1) [cytoplasm] ⇌ diglyceride (1-16:1, 2-18:1) [endoplasmic reticulum membrane] | several | - | - | -
diglyceride (1-18:0, 2-18:1) transport, cytoplasm-ER membrane | diglyceride (1-18:0, 2-18:1) [cytoplasm] ⇌ diglyceride (1-18:0, 2-18:1) [endoplasmic reticulum membrane] | several | - | - | -
diglyceride (1-18:1, 2-18:1) transport, cytoplasm-ER membrane | diglyceride (1-18:1, 2-18:1) [cytoplasm] ⇌ diglyceride (1-18:1, 2-18:1) [endoplasmic reticulum membrane] | several | - | - | -
1-phosphatidyl-1D-myo-inositol (1-16:0, 2-16:1) transport, cytoplasm-ER membrane | 1-phosphatidyl-1D-myo-inositol (1-16:0, 2-16:1) [cytoplasm] ⇌ 1-phosphatidyl-1D-myo-inositol (1-16:0, 2-16:1) [endoplasmic reticulum membrane] | several | - | - | -
1-phosphatidyl-1D-myo-inositol (1-16:1, 2-16:1) transport, cytoplasm-ER membrane | 1-phosphatidyl-1D-myo-inositol (1-16:1, 2-16:1) [cytoplasm] ⇌ 1-phosphatidyl-1D-myo-inositol (1-16:1, 2-16:1) [endoplasmic reticulum membrane] | several | - | - | -
1-phosphatidyl-1D-myo-inositol (1-18:0, 2-16:1) transport, cytoplasm-ER membrane | 1-phosphatidyl-1D-myo-inositol (1-18:0, 2-16:1) [cytoplasm] ⇌ 1-phosphatidyl-1D-myo-inositol (1-18:0, 2-16:1) [endoplasmic reticulum membrane] | several | - | - | -
1-phosphatidyl-1D-myo-inositol (1-18:1, 2-16:1) transport, cytoplasm-ER membrane | 1-phosphatidyl-1D-myo-inositol (1-18:1, 2-16:1) [cytoplasm] ⇌ 1-phosphatidyl-1D-myo-inositol (1-18:1, 2-16:1) [endoplasmic reticulum membrane] | several | - | - | -
1-phosphatidyl-1D-myo-inositol (1-16:0, 2-18:1) transport, cytoplasm-ER membrane | 1-phosphatidyl-1D-myo-inositol (1-16:0, 2-18:1) [cytoplasm] ⇌ 1-phosphatidyl-1D-myo-inositol (1-16:0, 2-18:1) [endoplasmic reticulum membrane] | several | - | - | -
1-phosphatidyl-1D-myo-inositol (1-16:1, 2-18:1) transport, cytoplasm-ER membrane | 1-phosphatidyl-1D-myo-inositol (1-16:1, 2-18:1) [cytoplasm] ⇌ 1-phosphatidyl-1D-myo-inositol (1-16:1, 2-18:1) [endoplasmic reticulum membrane] | several | - | - | -
1-phosphatidyl-1D-myo-inositol (1-18:0, 2-18:1) transport, cytoplasm-ER membrane | 1-phosphatidyl-1D-myo-inositol (1-18:0, 2-18:1) [cytoplasm] ⇌ 1-phosphatidyl-1D-myo-inositol (1-18:0, 2-18:1) [endoplasmic reticulum membrane] | several | - | - | -
1-phosphatidyl-1D-myo-inositol (1-18:1, 2-18:1) transport, cytoplasm-ER membrane | 1-phosphatidyl-1D-myo-inositol (1-18:1, 2-18:1) [cytoplasm] ⇌ 1-phosphatidyl-1D-myo-inositol (1-18:1, 2-18:1) [endoplasmic reticulum membrane] | several | - | - | -
sn-glycero-3-phosphocholine transport, ER membrane-cytoplasm | sn-glycero-3-phosphocholine [endoplasmic reticulum membrane] ⇌ sn-glycero-3-phosphocholine [cytoplasm] | several | - | - | -
ergosterol ester transport, ER membrane-cytoplasm | ergosterol ester backbone [endoplasmic reticulum membrane] ⇌ ergosterol ester backbone [cytoplasm] | several | - | - | -
phosphatidyl-L-serine transport, ER membrane-cytoplasm | phosphatidyl-L-serine backbone [endoplasmic reticulum membrane] ⇌ phosphatidyl-L-serine backbone [cytoplasm] | several | - | - | -
phosphatidylcholine transport, ER membrane-cytoplasm | phosphatidylcholine backbone [endoplasmic reticulum membrane] ⇌ phosphatidylcholine backbone [cytoplasm] | several | - | - | -
phosphatidylethanolamine transport, ER membrane-cytoplasm | phosphatidylethanolamine backbone [endoplasmic reticulum membrane] ⇌ phosphatidylethanolamine backbone [cytoplasm] | several | - | - | -
triglyceride transport, ER membrane-cytoplasm | triglyceride backbone [endoplasmic reticulum membrane] ⇌ triglyceride backbone [cytoplasm] | several | - | - | -
phosphatidate transport | phosphatidate backbone [endoplasmic reticulum membrane] → phosphatidate backbone [cytoplasm] | several | - | - | -
diglyceride transport | diglyceride backbone [endoplasmic reticulum membrane] → diglyceride backbone [cytoplasm] | several | - | - | -
sn-2-acyl-1-lysophosphatidylinositol transport | sn-2-acyl-1-lysophosphatidylinositol backbone [endoplasmic reticulum membrane] → sn-2-acyl-1-lysophosphatidylinositol backbone [cytoplasm] | several | - | - | -
ATP transport | ATP [cytoplasm] + ADP [endoplasmic reticulum membrane] ⇌ ADP [cytoplasm] + ATP [endoplasmic reticulum membrane] | several | 2.7.4.6 | - | -

Genes: AQY2, AQY1, GAP1